Unassigned in Escherichia coli str. K-12 substr. MG1655
Subsystem of mannoseanaerobicNO3 (SBRG/MetPath), a genome-scale metabolic model of Escherichia coli str. K-12 substr. MG1655. It holds 27 reactions and 34 genes.

reaction | equation | compartment | EC | gene rule | PMID
Aconitate isomerase (spontaneous) | Trans-Aconitate <=> Cis-Aconitate | cytosol | 5.3.3.7 | none (spontaneous) | -
Trans-aconitate methyltransferase | Trans-Aconitate + S-Adenosyl-L-methionine => E-3-carboxy-2-pentenedioate 6-methyl ester + S-Adenosyl-L-homocysteine | cytosol | 2.1.1.144 | tam [b1519] | -
Apolipoprotein N-acyltransferase (phosphatidylethanolamine, periplasm) | Applipoprotein + Phosphatidylethanolamine (dihexadecanoyl, n-C16:0) => 2-Acyl-sn-glycero-3-phosphoethanolamine (n-C16:0) + Lipoprotein | periplasm | - | lnt [b0657] and lpp [b1677] | -
Apolipoprotein N-acyltransferase (phosphatidylglycerol, periplasm) | Applipoprotein + Phosphatidylglycerol (dihexadecanoyl, n-C16:0) => 2-Acyl-sn-glycero-3-phosphoglycerol (n-C16:0) + Lipoprotein | periplasm | - | lnt [b0657] and lpp [b1677] | -
ATP maintenance requirement | ATP + H2O => ADP + H+ + Phosphate | cytosol | 3.6.1.15, 3.6.1.3, 3.6.1.5 | - | -
Catalase | 2 Hydrogen peroxide => 2 H2O + O2 | cytosol | 1.11.1.21, 1.11.1.6 | katE [b1732] or katG [b3942] | - Closed in the default model.
Carbamate kinase | ATP + CO2 + Ammonium <=> ADP + Carbamoyl phosphate + 2 H+ | cytosol | 2.7.2.2 | ybcF [b0521] or yahI [b0323] or yqeA [b2874] | -
Choline dehydrogenase | Choline + NAD+ => Betaine aldehyde + H+ + NADH | cytosol | 1.1.1, 1.1.1.1 | betA [b0311] | -
Betaine-aldehyde dehydrogenase | Betaine aldehyde + H2O + NAD+ => Glycine betaine + 2 H+ + NADH | cytosol | 1.2.1.8 | betB [b0312] | -
Betaine-aldehyde dehydrogenase | Betaine aldehyde + H2O + NADP+ => Glycine betaine + 2 H+ + NADPH | cytosol | 1.2.1.8 | betB [b0312] | -
Cyanide sulfurtransferase | Hydrogen cyanide + Thiosulfate => H+ + Sulfite + Thiocyanate | cytosol | 2.8.1.1 | glpE [b3425] | -
DsbA protein reoxidation reaction (aerobic) | Ubiquinone-8 [cytosol] + Periplasmic protein disulfide isomerase I (reduced) [periplasm] => Ubiquinol-8 [cytosol] + Periplasmic protein disulfide isomerase I (oxidized) [periplasm] | several | - | dsbA [b3860] and dsbB [b1185] | -
DsbA protein reoxidation reaction (anaerobic) | Menaquinone 8 [cytosol] + Periplasmic protein disulfide isomerase I (reduced) [periplasm] => Menaquinol 8 [cytosol] + Periplasmic protein disulfide isomerase I (oxidized) [periplasm] | several | - | dsbA [b3860] and dsbB [b1185] | -
DsbC:glutathione thiotransferase | Protein disulfide isomerase II (oxidized) + 2 Reduced glutathione => Protein disulfide isomerase II (reduced) + Oxidized glutathione | periplasm | - | dsbC [b2893] | -
DsbD reductase | Fused thiol:disulfide interchange protein (oxidized) + Reduced thioredoxin => Fused thiol:disulfide interchange protein (reduced) + Oxidized thioredoxin | cytosol | - | (dsbD [b4136] and trxC [b2582]) or (dsbD [b4136] and trxA [b3781]) | -
DsbG:glutathione thiotransferase | Periplasmic disulfide isomerase/thiol-disulphide oxidase (oxidized) + 2 Reduced glutathione => Periplasmic disulfide isomerase/thiol-disulphide oxidase (reduced) + Oxidized glutathione | periplasm | - | dsbG [b0604] | -
Flavodoxin reductase (NADPH) | 2 Flavodoxin semi oxidized + NADPH => 2 Flavodoxin reduced + H+ + NADP+ | cytosol | - | (fldA [b0684] and fpr [b3924]) or (fldB [b2895] and fpr [b3924]) | -
Glutaredoxin reductase | Glutaredoxin (oxidized) + 2 Reduced glutathione => Glutaredoxin (reduced) + Oxidized glutathione | cytosol | 1.8.4.2 | grxB [b1064] or grxC [b3610] or grxD [b1654] or grxA [b0849] | -
Glutathione peridoxase | 2 Reduced glutathione + Hydrogen peroxide => Oxidized glutathione + 2 H2O | cytosol | 1.11.1.9 | btuE [b1710] | -
HCO3 equilibration reaction | CO2 + H2O <=> H+ + Bicarbonate | cytosol | 4.2.1.1 | can [b0126] or cynT [b0339] | -
Oxamate transcarbamoylase | Oxalureate + Phosphate => Carbamoyl phosphate + Oxamate | cytosol | 2.1.3.5 | - | -
Phosphonate hydrogenase (periplasm) | H2O + Phosphonate => H2 + Phosphate | periplasm | - | phoA [b0383] | -
Selenophosphate synthase | ATP + H2O + Selenide => AMP + Phosphate + Selenophosphate | cytosol | 2.7.9.3 | selD [b1764] | -
Superoxide dismutase | 2 H+ + 2 Superoxide anion => Hydrogen peroxide + O2 | cytosol | 1.15.1.1 | sodA [b3908] or sodB [b1656] | - Closed in the default model.
Superoxide dismutase | 2 H+ + 2 Superoxide anion => Hydrogen peroxide + O2 | periplasm | 1.15.1.1 | sodC [b1646] | - Closed in the default model.
Hydrogen peroxide reductase (thioredoxin) | Hydrogen peroxide + Reduced thioredoxin => 2 H2O + Oxidized thioredoxin | cytosol | 1.11.1.15, 1.11.1.16 | (bcp [b2480] and trxA [b3781]) or (bcp [b2480] and trxC [b2582]) or btuE [b1710] | -
Uricase | 2 H2O + O2 + Urate => Allantoin + CO2 + Hydrogen peroxide | cytosol | 1.7.3.3 | - | -

Genes: tam, lnt, lpp, betB, katE, katG, ybcF, yahI, yqeA, betA, glpE, dsbA, dsbB, dsbC, dsbD, trxC, trxA, dsbG, fldA, fpr, fldB, grxB, grxC, grxD, grxA, btuE, can, cynT, phoA, selD, sodA, sodB, sodC, bcp